Organism: Escherichia coli DORA_B_14
Category: Metabolite Pathway / Metabolic
Propagated by homology from SMP0641489

Summary
Phospholipids are membrane components in E. coli. The major phospholipids of E. coli are phosphatidylethanolamine, phosphatidylglycerol, and cardiolipin. All phospholipids contain sn-glycerol-3-phosphate esterified with fatty acids at the sn-1 and sn-2 positions. The reaction starts from a glycerone phosphate (dihydroxyacetone phosphate) produced in glycolysis. The glycerone phosphate is transformed into an sn-glycerol 3-phosphate (glycerol 3 phosphate) by NADPH-driven glycerol-3-phosphate dehydrogenase. sn-Glycerol 3-phosphate is transformed to a 1-acyl-sn-glycerol 3-phosphate (lysophosphatidic acid). This can be achieved by an sn-glycerol-3-phosphate acyltransferase that interacts either with a long-chain acyl-CoA or with an acyl-[acp]. The 1-acyl-sn-glycerol 3-phosphate is transformed into a 1,2-diacyl-sn-glycerol 3-phosphate (phosphatidic acid) through a 1-acylglycerol-3-phosphate O-acyltransferase. This compound is then converted into a CPD-diacylglycerol through a CTP phosphatidate cytididyltransferase. CPD-diacylglycerol can be transformed either into an L-1-phosphatidylserine or an L-1-phosphatidylglycerol-phosphate through a phosphatidylserine synthase or a phosphatidylglycerophosphate synthase, respectively. The L-1-phosphatidylserine transforms into L-1-phosphatidylethanolamine through a phosphatidylserine decarboxylase. On the other hand, L-1-phosphatidylglycerol-phosphate gets transformed into an L-1-phosphatidyl-glycerol through a phosphatidylglycerophosphatase. These 2 products combine to produce a cardiolipin and an ethanolamine. The L-1 phosphatidyl-glycerol can also interact with cardiolipin synthase resulting in a glycerol and a cardiolipin.

References
PMID 8041620, PMID 9278503, PMID 16738553, PMID 10074094, PMID 6251087, PMID 6997313, PMID 1557036, PMID 2995358, PMID 2002065, PMID 9205837, PMID 3042771, PMID 7610040, PMID 2846511, PMID 8940025, PMID 9097039, PMID 2846510, PMID 8905232

Pathway: Cardiolipin Biosynthesis CL(16:1(9Z)/17:0cycw7/17:0cycw7/14:0) (SMP0671879)